Metabolic pathways - Rhopalosiphum maidis (corn leaf aphid) (part 2 of 9)
KEGG pathway rmd01100
Organism: Rhopalosiphum maidis (corn leaf aphid) (Eukaryotes > Animals > Insects > other Insecta)
The steps and any description are KEGG's general ones. This genome's genes are matched to them by orthology.

[Citrate cycle (TCA cycle, Krebs cycle) (module M00009, complete in this genome)]
Step 4: 2-Oxoglutarate + Enzyme N6-(lipoyl)lysine => [Dihydrolipoyllysine-residue succinyltransferase] S-succinyldihydrolipoyllysine. 2-Oxoglutarate + Thiamin diphosphate <=> 3-Carboxy-1-hydroxypropyl-ThPP + CO2 (R00621, EC 1.2.4.2). Catalysed by 2-oxoglutarate dehydrogenase E1 component: Nc73EF (113555153). Then: 3-Carboxy-1-hydroxypropyl-ThPP + Enzyme N6-(lipoyl)lysine <=> [Dihydrolipoyllysine-residue succinyltransferase] S-succinyldihydrolipoyllysine + Thiamin diphosphate (R03316, EC 1.2.4.2). Catalysed by 2-oxoglutarate dehydrogenase E1 component: Nc73EF. Alternatively: 2-Oxoglutarate + Enzyme N6-(lipoyl)lysine <=> [Dihydrolipoyllysine-residue succinyltransferase] S-succinyldihydrolipoyllysine + CO2 (R01700, EC 1.2.4.2). Catalysed by 2-oxoglutarate dehydrogenase E1 component: Nc73EF.
Step 5: [Dihydrolipoyllysine-residue succinyltransferase] S-succinyldihydrolipoyllysine => Succinyl-CoA + Enzyme N6-(dihydrolipoyl)lysine. Succinyl-CoA + Enzyme N6-(dihydrolipoyl)lysine <=> CoA + [Dihydrolipoyllysine-residue succinyltransferase] S-succinyldihydrolipoyllysine (R02570, EC 2.3.1.61). Catalysed by 2-oxoglutarate dehydrogenase E2 component (dihydrolipoamide succinyltransferase): 113551909.
Step 6: Enzyme N6-(dihydrolipoyl)lysine <=> Enzyme N6-(lipoyl)lysine. Enzyme N6-(dihydrolipoyl)lysine + NAD+ <=> Enzyme N6-(lipoyl)lysine + NADH + H+ (R07618, EC 1.8.1.4). Catalysed by dihydrolipoyl dehydrogenase: 113550706.
Step 7: Succinyl-CoA <=> Succinate. GTP + Succinate + CoA <=> GDP + Orthophosphate + Succinyl-CoA (R00432, EC 6.2.1.4). Catalysed by succinyl-CoA synthetase alpha subunit: Scsalpha1 (113556612); succinyl-CoA synthetase beta subunit: ScsbetaG (113556623), ScsbetaA (113558987). Alternatively: ITP + Succinate + CoA <=> IDP + Orthophosphate + Succinyl-CoA (R00727, EC 6.2.1.4). Catalysed by succinyl-CoA synthetase alpha subunit: Scsalpha1; succinyl-CoA synthetase beta subunit: ScsbetaG, ScsbetaA.
Step 8: Succinate <=> Fumarate. Quinone + Succinate <=> Hydroquinone + Fumarate (R02164, EC 1.3.5.1). Catalysed by succinate dehydrogenase (ubiquinone) flavoprotein subunit: SdhA (113550287); succinate dehydrogenase (ubiquinone) iron-sulfur subunit: 113547773; succinate dehydrogenase (ubiquinone) cytochrome b560 subunit: 113553139; succinate dehydrogenase (ubiquinone) membrane anchor subunit: SdhD (113548880).
Step 9: Fumarate <=> (S)-Malate. (S)-Malate <=> Fumarate + H2O (R01082, EC 4.2.1.2). Catalysed by fumarate hydratase, class II: 113549592.
Step 10: (S)-Malate <=> Oxaloacetate. (S)-Malate + NAD+ <=> Oxaloacetate + NADH + H+ (R00342, EC 1.1.1.37). Catalysed by malate dehydrogenase: 113549462, 113550394, Mdh1 (113553306); malate dehydrogenase: Mdh2 (113552113).

[Pentose phosphate pathway (Pentose phosphate cycle) (module M00004, complete in this genome)]
Step 1: beta-D-Glucose 6-phosphate <=> D-Glucono-1,5-lactone 6-phosphate. beta-D-Glucose 6-phosphate + NADP+ <=> D-Glucono-1,5-lactone 6-phosphate + NADPH + H+ (R02736, EC 1.1.1.363, 1.1.1.49). Catalysed by glucose-6-phosphate 1-dehydrogenase: Zw (113559064). Alternatively: beta-D-Glucose 6-phosphate + NAD+ <=> D-Glucono-1,5-lactone 6-phosphate + NADH + H+ (R10907, EC 1.1.1.363). Catalysed by glucose-6-phosphate 1-dehydrogenase: Zw.
Step 2: D-Glucono-1,5-lactone 6-phosphate <=> 6-Phospho-D-gluconate. D-Glucono-1,5-lactone 6-phosphate + H2O <=> 6-Phospho-D-gluconate (R02035, EC 3.1.1.31). Catalysed by 6-phosphogluconolactonase: 113561034.
Step 3: 6-Phospho-D-gluconate <=> D-Ribulose 5-phosphate. 6-Phospho-D-gluconate + NADP+ <=> D-Ribulose 5-phosphate + CO2 + NADPH + H+ (R01528, EC 1.1.1.44). Catalysed by 6-phosphogluconate dehydrogenase: Pgd (113550639). Alternatively: 6-Phospho-D-gluconate + NAD+ <=> D-Ribulose 5-phosphate + CO2 + NADH + H+ (R10221, EC 1.1.1.343). Catalysed by 6-phosphogluconate dehydrogenase: Pgd.
Step 4: D-Ribulose 5-phosphate <=> D-Xylulose 5-phosphate (R01529, EC 5.1.3.1). Catalysed by ribulose-phosphate 3-epimerase: Rpe (113551136).
Step 5: From the product of step 3: D-Ribulose 5-phosphate <=> D-Ribose 5-phosphate. D-Ribose 5-phosphate <=> D-Ribulose 5-phosphate (R01056, EC 5.3.1.6). Catalysed by ribose 5-phosphate isomerase A: Rpi (113548510).
Step 6: D-Ribose 5-phosphate + D-Xylulose 5-phosphate <=> Sedoheptulose 7-phosphate + D-Glyceraldehyde 3-phosphate. Sedoheptulose 7-phosphate + D-Glyceraldehyde 3-phosphate <=> D-Ribose 5-phosphate + D-Xylulose 5-phosphate (R01641, EC 2.2.1.1). Catalysed by transketolase: 113555665.
Step 7: Sedoheptulose 7-phosphate + D-Glyceraldehyde 3-phosphate <=> D-Erythrose 4-phosphate + D-Fructose 6-phosphate (R08575, EC 2.2.1.2). Catalysed by transaldolase: Taldo (113549944).
Step 8: D-Erythrose 4-phosphate + D-Xylulose 5-phosphate <=> D-Fructose 6-phosphate + D-Glyceraldehyde 3-phosphate. D-Fructose 6-phosphate + D-Glyceraldehyde 3-phosphate <=> D-Erythrose 4-phosphate + D-Xylulose 5-phosphate (R01067, EC 2.2.1.1). Catalysed by transketolase: 113555665.
Step 9: D-Fructose 6-phosphate <=> alpha-D-Glucose 6-phosphate. alpha-D-Glucose 6-phosphate <=> D-Fructose 6-phosphate (R13199, EC 5.3.1.9). Catalysed by glucose-6-phosphate isomerase: Pgi (113547995).
Step 10: alpha-D-Glucose 6-phosphate <=> beta-D-Glucose 6-phosphate (R02739, EC 5.1.3.15, 5.3.1.9). Catalysed by glucose-6-phosphate 1-epimerase: 113548054; glucose-6-phosphate isomerase: Pgi.

[De novo purine biosynthesis, PRPP + glutamine => IMP (module M00048, complete in this genome)]
Step 1: 5-Phospho-alpha-D-ribose 1-diphosphate + L-Glutamine <=> 5-Phosphoribosylamine. 5-Phosphoribosylamine + Diphosphate + L-Glutamate <=> L-Glutamine + 5-Phospho-alpha-D-ribose 1-diphosphate + H2O (R01072, EC 2.4.2.14). Catalysed by amidophosphoribosyltransferase: 113548299.
Step 2: 5-Phosphoribosylamine <=> 5'-Phosphoribosylglycinamide. ATP + 5-Phosphoribosylamine + Glycine <=> ADP + Orthophosphate + 5'-Phosphoribosylglycinamide (R04144, EC 6.3.4.13). Catalysed by phosphoribosylamine--glycine ligase / phosphoribosylglycinamide formyltransferase / phosphoribosylformylglycinamidine cyclo-ligase: Gart (113556016).
Step 3: 5'-Phosphoribosylglycinamide <=> 5'-Phosphoribosyl-N-formylglycinamide. 10-Formyltetrahydrofolate + 5'-Phosphoribosylglycinamide <=> Tetrahydrofolate + 5'-Phosphoribosyl-N-formylglycinamide (R04325, EC 2.1.2.2). Catalysed by phosphoribosylamine--glycine ligase / phosphoribosylglycinamide formyltransferase / phosphoribosylformylglycinamidine cyclo-ligase: Gart.
Step 4: 5'-Phosphoribosyl-N-formylglycinamide <=> 2-(Formamido)-N1-(5'-phosphoribosyl)acetamidine. ATP + 5'-Phosphoribosyl-N-formylglycinamide + L-Glutamine + H2O <=> ADP + Orthophosphate + 2-(Formamido)-N1-(5'-phosphoribosyl)acetamidine + L-Glutamate (R04463, EC 6.3.5.3). Catalysed by phosphoribosylformylglycinamidine synthase: Pfas (113553080).
Step 5: 2-(Formamido)-N1-(5'-phosphoribosyl)acetamidine <=> Aminoimidazole ribotide. ATP + 2-(Formamido)-N1-(5'-phosphoribosyl)acetamidine <=> ADP + Orthophosphate + Aminoimidazole ribotide (R04208, EC 6.3.3.1). Catalysed by phosphoribosylamine--glycine ligase / phosphoribosylglycinamide formyltransferase / phosphoribosylformylglycinamidine cyclo-ligase: Gart.
Step 6: Aminoimidazole ribotide <=> 5-Carboxyamino-1-(5-phospho-D-ribosyl)imidazole. Reaction R07404. No gene is listed for this step.
Step 7: 5-Carboxyamino-1-(5-phospho-D-ribosyl)imidazole <=> 1-(5-Phospho-D-ribosyl)-5-amino-4-imidazolecarboxylate. Reaction R07405. No gene is listed for this step.
- Alternative to steps 6-7: Aminoimidazole ribotide <=> 1-(5-Phospho-D-ribosyl)-5-amino-4-imidazolecarboxylate. 1-(5-Phospho-D-ribosyl)-5-amino-4-imidazolecarboxylate <=> Aminoimidazole ribotide + CO2 (R04209, EC 4.1.1.21). Catalysed by phosphoribosylaminoimidazole carboxylase / phosphoribosylaminoimidazole-succinocarboxamide synthase: Paics (113548300).
Step 8: 1-(5-Phospho-D-ribosyl)-5-amino-4-imidazolecarboxylate <=> 1-(5'-Phosphoribosyl)-5-amino-4-(N-succinocarboxamide)-imidazole. ATP + 1-(5-Phospho-D-ribosyl)-5-amino-4-imidazolecarboxylate + L-Aspartate <=> ADP + Orthophosphate + 1-(5'-Phosphoribosyl)-5-amino-4-(N-succinocarboxamide)-imidazole (R04591, EC 6.3.2.6). Catalysed by phosphoribosylaminoimidazole carboxylase / phosphoribosylaminoimidazole-succinocarboxamide synthase: Paics.
Step 9: 1-(5'-Phosphoribosyl)-5-amino-4-(N-succinocarboxamide)-imidazole <=> 1-(5'-Phosphoribosyl)-5-amino-4-imidazolecarboxamide. 1-(5'-Phosphoribosyl)-5-amino-4-(N-succinocarboxamide)-imidazole <=> Fumarate + 1-(5'-Phosphoribosyl)-5-amino-4-imidazolecarboxamide (R04559, EC 4.3.2.2). Catalysed by adenylosuccinate lyase: Adsl (113557200).
Step 10: 1-(5'-Phosphoribosyl)-5-amino-4-imidazolecarboxamide <=> 1-(5'-Phosphoribosyl)-5-formamido-4-imidazolecarboxamide. 10-Formyltetrahydrofolate + 1-(5'-Phosphoribosyl)-5-amino-4-imidazolecarboxamide <=> Tetrahydrofolate + 1-(5'-Phosphoribosyl)-5-formamido-4-imidazolecarboxamide (R04560, EC 2.1.2.3). Catalysed by phosphoribosylaminoimidazolecarboxamide formyltransferase / IMP cyclohydrolase: 113548104.
Step 11: 1-(5'-Phosphoribosyl)-5-formamido-4-imidazolecarboxamide <=> IMP. IMP + H2O <=> 1-(5'-Phosphoribosyl)-5-formamido-4-imidazolecarboxamide (R01127, EC 3.5.4.10). Catalysed by phosphoribosylaminoimidazolecarboxamide formyltransferase / IMP cyclohydrolase: 113548104.

[Glycolysis (Embden-Meyerhof pathway), glucose => pyruvate (module M00001, complete in this genome)]
Step 1: alpha-D-Glucose <=> alpha-D-Glucose 6-phosphate. ATP + alpha-D-Glucose <=> ADP + alpha-D-Glucose 6-phosphate (R01786, EC 2.7.1.1). Catalysed by hexokinase: 113550015, 113555975, 113558811.
Step 2: alpha-D-Glucose 6-phosphate <=> D-Fructose 6-phosphate. Reaction R13199 (Pgi), as in step 9 of module M00004.
Step 3: D-Fructose 6-phosphate <=> D-Fructose 1,6-bisphosphate. ATP + D-Fructose 6-phosphate <=> ADP + D-Fructose 1,6-bisphosphate (R00756, EC 2.7.1.11). Catalysed by 6-phosphofructokinase 1: Pfk (113550129), 113558487.
Step 4: D-Fructose 1,6-bisphosphate <=> Glycerone phosphate + D-Glyceraldehyde 3-phosphate (R01068, EC 4.1.2.13). Catalysed by fructose-bisphosphate aldolase, class I: Ald1 (113552758).
Step 5: Glycerone phosphate <=> D-Glyceraldehyde 3-phosphate. D-Glyceraldehyde 3-phosphate <=> Glycerone phosphate (R01015, EC 5.3.1.1). Catalysed by triosephosphate isomerase (TIM): Tpi (113560450).
Step 6: D-Glyceraldehyde 3-phosphate <=> 3-Phospho-D-glyceroyl phosphate. D-Glyceraldehyde 3-phosphate + Orthophosphate + NAD+ <=> 3-Phospho-D-glyceroyl phosphate + NADH + H+ (R01061, EC 1.2.1.12). Catalysed by glyceraldehyde 3-phosphate dehydrogenase (phosphorylating): 113547810, 113557631, 113557670.
Step 7: 3-Phospho-D-glyceroyl phosphate <=> 3-Phospho-D-glycerate. ATP + 3-Phospho-D-glycerate <=> ADP + 3-Phospho-D-glyceroyl phosphate (R01512, EC 2.7.2.3). Catalysed by phosphoglycerate kinase: Pgk (113553853).
Step 8: 3-Phospho-D-glycerate <=> 2-Phospho-D-glycerate. 2-Phospho-D-glycerate <=> 3-Phospho-D-glycerate (R01518, EC 5.4.2.11). Catalysed by 2,3-bisphosphoglycerate-dependent phosphoglycerate mutase: 113550516, 113552262, 113556337.
Step 9: 2-Phospho-D-glycerate <=> Phosphoenolpyruvate. 2-Phospho-D-glycerate <=> Phosphoenolpyruvate + H2O (R00658, EC 4.2.1.11). Catalysed by enolase 1/2/3: 113551566, Eno (113555687), 113560254.
Step 10: Phosphoenolpyruvate <=> Pyruvate. ATP + Pyruvate <=> ADP + Phosphoenolpyruvate (R00200, EC 2.7.1.40). Catalysed by pyruvate kinase: 113549385, 113550718, 113559067, 113559072.

[Leucine degradation, leucine => acetoacetate + acetyl-CoA (module M00036, complete in this genome)]
Step 1: L-Leucine <=> 4-Methyl-2-oxopentanoate. L-Leucine + 2-Oxoglutarate <=> 4-Methyl-2-oxopentanoate + L-Glutamate (R01090, EC 2.6.1.42). Catalysed by branched-chain amino acid aminotransferase: Bcat (113549124).
Step 2: 4-Methyl-2-oxopentanoate + Enzyme N6-(lipoyl)lysine => [Dihydrolipoyllysine-residue (2-methylpropanoyl)transferase] S-(3-methylbutanoyl)dihydrolipoyllysine. 4-Methyl-2-oxopentanoate + Thiamin diphosphate <=> 3-Methyl-1-hydroxybutyl-ThPP + CO2 (R07601, EC 1.2.4.4). Catalysed by 2-oxoisovalerate dehydrogenase E1 component subunit alpha: BckdhA (113555805); 2-oxoisovalerate dehydrogenase E1 component subunit beta: 113551481, 113555115. Then: 3-Methyl-1-hydroxybutyl-ThPP + Enzyme N6-(lipoyl)lysine <=> [Dihydrolipoyllysine-residue (2-methylpropanoyl)transferase] S-(3-methylbutanoyl)dihydrolipoyllysine + Thiamin diphosphate (R07602, EC 1.2.4.4). Catalysed by 2-oxoisovalerate dehydrogenase E1 component subunit alpha: BckdhA; 2-oxoisovalerate dehydrogenase E1 component subunit beta: 113551481, 113555115.
Step 3: [Dihydrolipoyllysine-residue (2-methylpropanoyl)transferase] S-(3-methylbutanoyl)dihydrolipoyllysine <=> 3-Methylbutanoyl-CoA + Enzyme N6-(dihydrolipoyl)lysine. 3-Methylbutanoyl-CoA + Enzyme N6-(dihydrolipoyl)lysine <=> CoA + [Dihydrolipoyllysine-residue (2-methylpropanoyl)transferase] S-(3-methylbutanoyl)dihydrolipoyllysine (R04097, EC 2.3.1.168). Catalysed by 2-oxoisovalerate dehydrogenase E2 component (dihydrolipoyl transacylase): Dbct (113551936).
Step 4: Enzyme N6-(dihydrolipoyl)lysine <=> Enzyme N6-(lipoyl)lysine. Reaction R07618 (113550706), as in step 6 of module M00009.
Step 5: From the product of step 3: 3-Methylbutanoyl-CoA <=> 3-Methylcrotonyl-CoA. 3-Methylbutanoyl-CoA + FAD <=> 3-Methylcrotonyl-CoA + FADH2 (R04095, EC 1.3.8.4, 1.3.8.7). Catalysed by acyl-CoA dehydrogenase: Mcad; isovaleryl-CoA dehydrogenase: 113554029.
Step 6: 3-Methylcrotonyl-CoA <=> 3-Methylglutaconyl-CoA. ATP + 3-Methylcrotonyl-CoA + HCO3- <=> ADP + Orthophosphate + 3-Methylglutaconyl-CoA (R04138, EC 6.4.1.4). Catalysed by 3-methylcrotonyl-CoA carboxylase alpha subunit: Mccc1 (113552032); 3-methylcrotonyl-CoA carboxylase beta subunit: Mccc2 (113553449).
Step 7: 3-Methylglutaconyl-CoA <=> (S)-3-Hydroxy-3-methylglutaryl-CoA. (S)-3-Hydroxy-3-methylglutaryl-CoA <=> 3-Methylglutaconyl-CoA + H2O (R02085, EC 4.2.1.18). Catalysed by methylglutaconyl-CoA hydratase: 113551551.
Step 8: (S)-3-Hydroxy-3-methylglutaryl-CoA <=> Acetoacetate. (S)-3-Hydroxy-3-methylglutaryl-CoA <=> Acetyl-CoA + Acetoacetate (R01360, EC 4.1.3.4). Catalysed by hydroxymethylglutaryl-CoA lyase: 113551637.

[Gluconeogenesis, oxaloacetate => fructose-6P (module M00003, complete in this genome)]
Step 1: Oxaloacetate <=> Phosphoenolpyruvate. GTP + Oxaloacetate <=> GDP + Phosphoenolpyruvate + CO2 (R00431, EC 4.1.1.32). Catalysed by phosphoenolpyruvate carboxykinase (GTP): 113558901. Alternatively: ITP + Oxaloacetate <=> IDP + Phosphoenolpyruvate + CO2 (R00726, EC 4.1.1.32). Catalysed by phosphoenolpyruvate carboxykinase (GTP): 113558901.
Step 2: Phosphoenolpyruvate <=> 2-Phospho-D-glycerate. Reaction R00658 (113551566, Eno, 113560254), as in step 9 of module M00001.
Step 3: 2-Phospho-D-glycerate <=> 3-Phospho-D-glycerate. Reaction R01518 (113550516, 113552262, 113556337), as in step 8 of module M00001.
Step 4: 3-Phospho-D-glycerate <=> 3-Phospho-D-glyceroyl phosphate. Reaction R01512 (Pgk), as in step 7 of module M00001.
Step 5: 3-Phospho-D-glyceroyl phosphate <=> D-Glyceraldehyde 3-phosphate. Reaction R01061 (113547810, 113557631, 113557670), as in step 6 of module M00001.
Step 6: D-Glyceraldehyde 3-phosphate <=> Glycerone phosphate. Reaction R01015 (Tpi), as in step 5 of module M00001.
Step 7: Glycerone phosphate + D-Glyceraldehyde 3-phosphate <=> D-Fructose 1,6-bisphosphate. Reaction R01068 (Ald1), as in step 4 of module M00001.
Step 8: D-Fructose 1,6-bisphosphate <=> D-Fructose 6-phosphate. D-Fructose 1,6-bisphosphate + H2O <=> D-Fructose 6-phosphate + Orthophosphate (R00762, EC 3.1.3.11). Catalysed by fructose-1,6-bisphosphatase I: 113554450, 113554451.

[Glucuronate pathway (uronate pathway) (module M00014, complete in this genome)]
Step 1: UDP-glucose <=> UDP-glucuronate. UDP-glucose + H2O + 2 NAD+ <=> UDP-glucuronate + 2 NADH + 2 H+ (R00286, EC 1.1.1.22). Catalysed by UDPglucose 6-dehydrogenase: sgl (113556280).
Step 2: UDP-glucuronate <=> beta-D-Glucuronoside. UDP-glucuronate + ROH <=> UDP + beta-D-Glucuronoside (R01383, EC 2.4.1.17). Catalysed by glucuronosyltransferase: 113549983, 113550380, 113550570, 113550684, 113551743, 113551744, 113551745, 113551808, 113551960, 113552396, 113552397, 113552573, 113552921, 113553063, 113554868, 113554869, 113556063, 113556148, 113556207, 113556215, 113556224, 113556227, 113556258, 113556688, 113556852, 113556853, 113558472, 113558491, 113560496, 113560584, 113560639, 113561047, 113561305, 113561315.
Step 3: beta-D-Glucuronoside <=> D-Glucuronate. H2O + beta-D-Glucuronoside <=> D-Glucuronate + Alcohol (R01478, EC 3.2.1.31). Catalysed by beta-glucuronidase: 113555850, 113560384.
Step 4: D-Glucuronate <=> L-Gulonate. L-Gulonate + NADP+ <=> D-Glucuronate + NADPH + H+ (R01481, EC 1.1.1.2). Catalysed by alcohol dehydrogenase (NADP+): 113551133, 113551134.
Step 5: L-Gulonate <=> 3-Dehydro-L-gulonate. L-Gulonate + NAD+ <=> 3-Dehydro-L-gulonate + NADH + H+ (R02640, EC 1.1.1.45). Catalysed by L-gulonate 3-dehydrogenase: Had1 (113556888).
Step 6: 3-Dehydro-L-gulonate <=> L-Xylulose. 3-Dehydro-L-gulonate <=> L-Xylulose + CO2 (R01905, EC 4.1.1.34). Catalysed by dehydro-L-gulonate decarboxylase: 113549031.
Step 7: L-Xylulose <=> Xylitol. Xylitol + NADP+ <=> L-Xylulose + NADPH + H+ (R01904, EC 1.1.1.10). Catalysed by L-xylulose reductase: 113549412, 113558442, 113560769, 113561143.
Step 8: Xylitol <=> D-Xylulose. Xylitol + NAD+ <=> D-Xylulose + NADH + H+ (R01896, EC 1.1.1.14). Catalysed by L-iditol 2-dehydrogenase: 113550693.
Step 9: D-Xylulose <=> D-Xylulose 5-phosphate. ATP + D-Xylulose <=> ADP + D-Xylulose 5-phosphate (R01639, EC 2.7.1.17). Catalysed by xylulokinase: 113555176.

[Deoxyribonucleotide biosynthesis, ADP/GDP/CDP/UDP => dATP/dGTP/dCTP/dUTP (module M00053, complete in this genome)]
Step 1: ADP <=> dADP. dADP + Thioredoxin disulfide + H2O <=> Thioredoxin + ADP (R02017, EC 1.17.4.1). Catalysed by ribonucleoside-diphosphate reductase subunit M1: 113547936, 113549848, 113551011; ribonucleoside-diphosphate reductase subunit M2: RnrS (113548163).
Step 2: dADP <=> dATP. ATP + dADP <=> ADP + dATP (R01137, EC 2.7.4.6). Catalysed by nucleoside-diphosphate kinase: 113549833, awd (113551410), 113560597; adenylate/nucleoside-diphosphate kinase: 113548359.
Step 3: New starting compound: GDP <=> dGDP. dGDP + Thioredoxin disulfide + H2O <=> GDP + Thioredoxin (R02019, EC 1.17.4.1). Catalysed by ribonucleoside-diphosphate reductase subunit M1: 113547936, 113549848, 113551011; ribonucleoside-diphosphate reductase subunit M2: RnrS.
Step 4: dGDP <=> dGTP. ATP + dGDP <=> ADP + dGTP (R01857, EC 2.7.4.6). Catalysed by nucleoside-diphosphate kinase: 113549833, awd, 113560597; adenylate/nucleoside-diphosphate kinase: 113548359.
Step 5: New starting compound: CDP <=> dCDP. dCDP + Thioredoxin disulfide + H2O <=> Thioredoxin + CDP (R02024, EC 1.17.4.1). Catalysed by ribonucleoside-diphosphate reductase subunit M1: 113547936, 113549848, 113551011; ribonucleoside-diphosphate reductase subunit M2: RnrS.
Step 6: dCDP <=> dCTP. ATP + dCDP <=> ADP + dCTP (R02326, EC 2.7.4.6). Catalysed by nucleoside-diphosphate kinase: 113549833, awd, 113560597; adenylate/nucleoside-diphosphate kinase: 113548359.
Step 7: New starting compound: UDP <=> dUDP. dUDP + Thioredoxin disulfide + H2O <=> Thioredoxin + UDP (R02018, EC 1.17.4.1). Catalysed by ribonucleoside-diphosphate reductase subunit M1: 113547936, 113549848, 113551011; ribonucleoside-diphosphate reductase subunit M2: RnrS.
Step 8: dUDP <=> dUTP. ATP + dUDP <=> ADP + dUTP (R02331, EC 2.7.4.6). Catalysed by nucleoside-diphosphate kinase: 113549833, awd, 113560597; adenylate/nucleoside-diphosphate kinase: 113548359.

[beta-Oxidation, peroxisome, VLCFA (module M00861, complete in this genome)]
Step 1: (6Z,9Z,12Z,15Z,18Z,21Z)-Tetracosahexaenoyl-CoA => (2E,6Z,9Z,12Z,15Z,18Z,21Z)-Tetracosaheptaenoyl-CoA. (6Z,9Z,12Z,15Z,18Z,21Z)-Tetracosahexaenoyl-CoA + Oxygen <=> (2E,6Z,9Z,12Z,15Z,18Z,21Z)-Tetracosaheptaenoyl-CoA + Hydrogen peroxide (R07934, EC 1.3.3.6). Catalysed by acyl-CoA oxidase: 113548358, 113550195, ACOX1.
Step 2: (2E,6Z,9Z,12Z,15Z,18Z,21Z)-Tetracosaheptaenoyl-CoA => (3R,6Z,9Z,12Z,15Z,18Z,21Z)-3-Hydroxytetracosahexaenoyl-CoA. (3R,6Z,9Z,12Z,15Z,18Z,21Z)-3-Hydroxytetracosahexaenoyl-CoA <=> (2E,6Z,9Z,12Z,15Z,18Z,21Z)-Tetracosaheptaenoyl-CoA + H2O (R07935, EC 4.2.1.119). Catalysed by (3R)-3-hydroxyacyl-CoA dehydrogenase / 3a,7a,12a-trihydroxy-5b-cholest-24-enoyl-CoA hydratase / enoyl-CoA hydratase 2: Mfe2 (113555196).
Step 3: (3R,6Z,9Z,12Z,15Z,18Z,21Z)-3-Hydroxytetracosahexaenoyl-CoA => (6Z,9Z,12Z,15Z,18Z,21Z)-3-Oxotetracosahexaenoyl-CoA. (3R,6Z,9Z,12Z,15Z,18Z,21Z)-3-Hydroxytetracosahexaenoyl-CoA + NAD+ <=> (6Z,9Z,12Z,15Z,18Z,21Z)-3-Oxotetracosahexaenoyl-CoA + NADH + H+ (R07936, EC 1.1.1.-). Catalysed by (3R)-3-hydroxyacyl-CoA dehydrogenase / 3a,7a,12a-trihydroxy-5b-cholest-24-enoyl-CoA hydratase / enoyl-CoA hydratase 2: Mfe2.
Step 4: (6Z,9Z,12Z,15Z,18Z,21Z)-3-Oxotetracosahexaenoyl-CoA => (4Z,7Z,10Z,13Z,16Z,19Z)-Docosahexaenoyl-CoA. (4Z,7Z,10Z,13Z,16Z,19Z)-Docosahexaenoyl-CoA + Acetyl-CoA <=> CoA + (6Z,9Z,12Z,15Z,18Z,21Z)-3-Oxotetracosahexaenoyl-CoA (R07937, EC 2.3.1.176). Catalysed by sterol carrier protein 2: ScpX (113555937).
Step 5: New starting compound: (6Z,9Z,12Z,15Z,18Z)-Tetracosapentaenoyl-CoA => (2E,6Z,9Z,12Z,15Z,18Z)-Tetracosahexaenoyl-CoA. (6Z,9Z,12Z,15Z,18Z)-Tetracosapentaenoyl-CoA + Oxygen <=> (2E,6Z,9Z,12Z,15Z,18Z)-Tetracosahexaenoyl-CoA + Hydrogen peroxide (R07950, EC 1.3.3.6). Catalysed by acyl-CoA oxidase: 113548358, 113550195, ACOX1.
Step 6: (2E,6Z,9Z,12Z,15Z,18Z)-Tetracosahexaenoyl-CoA => (3R,6Z,9Z,12Z,15Z,18Z)-3-Hydroxytetracosapentaenoyl-CoA. (3R,6Z,9Z,12Z,15Z,18Z)-3-Hydroxytetracosapentaenoyl-CoA <=> (2E,6Z,9Z,12Z,15Z,18Z)-Tetracosahexaenoyl-CoA + H2O (R07951, EC 4.2.1.119). Catalysed by (3R)-3-hydroxyacyl-CoA dehydrogenase / 3a,7a,12a-trihydroxy-5b-cholest-24-enoyl-CoA hydratase / enoyl-CoA hydratase 2: Mfe2.
Step 7: (3R,6Z,9Z,12Z,15Z,18Z)-3-Hydroxytetracosapentaenoyl-CoA => (6Z,9Z,12Z,15Z,18Z)-3-Oxotetracosapentaenoyl-CoA. (3R,6Z,9Z,12Z,15Z,18Z)-3-Hydroxytetracosapentaenoyl-CoA + NAD+ <=> (6Z,9Z,12Z,15Z,18Z)-3-Oxotetracosapentaenoyl-CoA + NADH + H+ (R07952, EC 1.1.1.-). Catalysed by (3R)-3-hydroxyacyl-CoA dehydrogenase / 3a,7a,12a-trihydroxy-5b-cholest-24-enoyl-CoA hydratase / enoyl-CoA hydratase 2: Mfe2.
Step 8: (6Z,9Z,12Z,15Z,18Z)-3-Oxotetracosapentaenoyl-CoA => (4Z,7Z,10Z,13Z,16Z)-Docosapentaenoyl-CoA. (4Z,7Z,10Z,13Z,16Z)-Docosapentaenoyl-CoA + Acetyl-CoA <=> CoA + (6Z,9Z,12Z,15Z,18Z)-3-Oxotetracosapentaenoyl-CoA (R07953, EC 2.3.1.176). Catalysed by sterol carrier protein 2: ScpX.

[Heme biosynthesis, animals and fungi, glycine => heme (module M00868, complete in this genome)]
Step 1: Glycine <=> 5-Aminolevulinate. Succinyl-CoA + Glycine <=> 5-Aminolevulinate + CoA + CO2 (R00830, EC 2.3.1.37). Catalysed by 5-aminolevulinate synthase: Alas (113556088).
Step 2: 5-Aminolevulinate <=> Porphobilinogen. 2 5-Aminolevulinate <=> Porphobilinogen + 2 H2O (R00036, EC 4.2.1.24). Catalysed by porphobilinogen synthase: 113547876.
Step 3: Porphobilinogen <=> Hydroxymethylbilane. 4 Porphobilinogen + H2O <=> Hydroxymethylbilane + 4 Ammonia (R00084, EC 2.5.1.61). Catalysed by hydroxymethylbilane synthase: l(3)02640 (113554986).
Step 4: Hydroxymethylbilane <=> Uroporphyrinogen III. Hydroxymethylbilane <=> Uroporphyrinogen III + H2O (R03165, EC 4.2.1.75). Catalysed by uroporphyrinogen-III synthase: 113549516.
Step 5: Uroporphyrinogen III <=> Coproporphyrinogen III. Uroporphyrinogen III <=> Coproporphyrinogen III + 4 CO2 (R03197, EC 4.1.1.37). Catalysed by uroporphyrinogen decarboxylase: Urod (113554918).
Step 6: Coproporphyrinogen III <=> Protoporphyrinogen IX. Coproporphyrinogen III + Oxygen <=> Protoporphyrinogen IX + 2 CO2 + 2 H2O (R03220, EC 1.3.3.3). Catalysed by coproporphyrinogen III oxidase: Coprox (113556914).
Step 7: Protoporphyrinogen IX <=> Protoporphyrin. Protoporphyrinogen IX + 3 Oxygen <=> Protoporphyrin + 3 Hydrogen peroxide (R03222, EC 1.3.3.4). Catalysed by protoporphyrinogen/coproporphyrinogen III oxidase: Ppox (113556715).
Step 8: Protoporphyrin <=> Heme. Protoporphyrin + Fe2+ <=> Heme + 2 H+ (R00310, EC 4.98.1.1). Catalysed by protoporphyrin/coproporphyrin ferrochelatase: FeCH (113555914).

[Ubiquinone biosynthesis, eukaryotes, 4-hydroxybenzoate + polyprenyl-PP => ubiquinone (module M00128, complete in this genome)]
Step 1: 4-Hydroxybenzoate + all-trans-Polyprenyl diphosphate <=> 4-Hydroxy-3-polyprenylbenzoate. all-trans-Polyprenyl diphosphate + 4-Hydroxybenzoate <=> 4-Hydroxy-3-polyprenylbenzoate + Diphosphate (R05000, EC 2.5.1.39). Catalysed by 4-hydroxybenzoate polyprenyltransferase: Coq2 (113558363).
Step 2: 4-Hydroxy-3-polyprenylbenzoate <=> 3,4-Dihydroxy-5-polyprenylbenzoate. 4-Hydroxy-3-polyprenylbenzoate + 2 Reduced [2Fe-2S] ferredoxin + Oxygen + 2 H+ <=> 3,4-Dihydroxy-5-polyprenylbenzoate + 2 Oxidized [2Fe-2S] ferredoxin + H2O (R08770, EC 1.14.15.45). Catalysed by 4-hydroxy-3-polyprenylbenzoate 5-hydroxylase / 2-methoxy-6-polyprenylphenol 4-hydroxylase: Coq6 (113560332).
Step 3: 3,4-Dihydroxy-5-polyprenylbenzoate <=> 3-Methoxy-4-hydroxy-5-polyprenylbenzoate. 3,4-Dihydroxy-5-polyprenylbenzoate + S-Adenosyl-L-methionine <=> 3-Methoxy-4-hydroxy-5-polyprenylbenzoate + S-Adenosyl-L-homocysteine (R08771, EC 2.1.1.114). Catalysed by polyprenyldihydroxybenzoate methyltransferase / 3-demethylubiquinol 3-O-methyltransferase: Coq3 (113560636).
Step 4: 3-Methoxy-4-hydroxy-5-polyprenylbenzoate <=> 2-Polyprenyl-6-methoxyphenol. 3-Methoxy-4-hydroxy-5-polyprenylbenzoate <=> 2-Polyprenyl-6-methoxyphenol + CO2 (R08772, EC 4.1.1.130). Catalysed by 4-hydroxy-3-methoxy-5-polyprenylbenzoate decarboxylase: Coq4 (113560988).
Step 5: 2-Polyprenyl-6-methoxyphenol <=> 2-Methoxy-6-all-trans-polyprenyl-1,4-benzoquinol. 2-Polyprenyl-6-methoxyphenol + 2 Reduced [2Fe-2S] ferredoxin + Oxygen + 2 H+ <=> 2-Methoxy-6-all-trans-polyprenyl-1,4-benzoquinol + 2 Oxidized [2Fe-2S] ferredoxin + H2O (R13426, EC 1.14.15.46). Catalysed by 4-hydroxy-3-polyprenylbenzoate 5-hydroxylase / 2-methoxy-6-polyprenylphenol 4-hydroxylase: Coq6.
Step 6: 2-Methoxy-6-all-trans-polyprenyl-1,4-benzoquinol <=> 5-Methoxy-2-methyl-3-(all-trans-polyprenyl)benzene-1,4-diol. S-Adenosyl-L-methionine + 2-Methoxy-6-all-trans-polyprenyl-1,4-benzoquinol <=> S-Adenosyl-L-homocysteine + 5-Methoxy-2-methyl-3-(all-trans-polyprenyl)benzene-1,4-diol (R09737, EC 2.1.1.201). Catalysed by 2-methoxy-6-polyprenyl-1,4-benzoquinol methylase: Coq5 (113555484).
Step 7: 5-Methoxy-2-methyl-3-(all-trans-polyprenyl)benzene-1,4-diol => 2-Polyprenyl-3-methyl-6-methoxy-1,4-benzoquinone. Reaction R13456. No gene is listed for this step.
Step 8: 2-Polyprenyl-3-methyl-6-methoxy-1,4-benzoquinone <=> 2-Polyprenyl-3-methyl-5-hydroxy-6-methoxy-1,4-benzoquinone. 2-Polyprenyl-3-methyl-6-methoxy-1,4-benzoquinone + NADH + Oxygen <=> 2-Polyprenyl-3-methyl-5-hydroxy-6-methoxy-1,4-benzoquinone + NAD+ + H2O (R13408, EC 1.14.13.253). Catalysed by 3-demethoxyubiquinone 3-hydroxylase (NADH): Coq7 (113557904).
Step 9: 2-Polyprenyl-3-methyl-5-hydroxy-6-methoxy-1,4-benzoquinone <=> Ubiquinone. 2-Polyprenyl-3-methyl-5-hydroxy-6-methoxy-1,4-benzoquinone + S-Adenosyl-L-methionine <=> Ubiquinone + S-Adenosyl-L-homocysteine (R08781, EC 2.1.1.64). Catalysed by polyprenyldihydroxybenzoate methyltransferase / 3-demethylubiquinol 3-O-methyltransferase: Coq3.

[C5 isoprenoid biosynthesis, mevalonate pathway (module M00095, complete in this genome)]
Step 1: Acetyl-CoA <=> Acetoacetyl-CoA. Reaction R00238 (Acat2, Acat1, yip2, Mtpbeta), as in step 28 of module M00087.
Step 2: Acetoacetyl-CoA + Acetyl-CoA <=> (S)-3-Hydroxy-3-methylglutaryl-CoA. (S)-3-Hydroxy-3-methylglutaryl-CoA + CoA <=> Acetyl-CoA + H2O + Acetoacetyl-CoA (R01978, EC 2.3.3.10). Catalysed by hydroxymethylglutaryl-CoA synthase: 113549768, 113556175, 113559435.
Step 3: (S)-3-Hydroxy-3-methylglutaryl-CoA <=> (R)-Mevalonate. (R)-Mevalonate + CoA + 2 NADP+ <=> (S)-3-Hydroxy-3-methylglutaryl-CoA + 2 NADPH + 2 H+ (R02082, EC 1.1.1.34). Catalysed by hydroxymethylglutaryl-CoA reductase (NADPH): Hmgcr (113557321).
Step 4: (R)-Mevalonate <=> (R)-5-Phosphomevalonate. ATP + (R)-Mevalonate <=> ADP + (R)-5-Phosphomevalonate (R02245, EC 2.7.1.36). Catalysed by mevalonate kinase: 113554355.
Step 5: (R)-5-Phosphomevalonate <=> (R)-5-Diphosphomevalonate. ATP + (R)-5-Phosphomevalonate <=> ADP + (R)-5-Diphosphomevalonate (R03245, EC 2.7.4.2). Catalysed by phosphomevalonate kinase: 113560886.
Step 6: (R)-5-Diphosphomevalonate <=> Isopentenyl diphosphate. ATP + (R)-5-Diphosphomevalonate <=> ADP + Orthophosphate + Isopentenyl diphosphate + CO2 (R01121, EC 4.1.1.33). Catalysed by diphosphomevalonate decarboxylase: 113557407, 113557986.
Step 7: Isopentenyl diphosphate <=> Dimethylallyl diphosphate (R01123, EC 5.3.3.2). Catalysed by isopentenyl-diphosphate Delta-isomerase: Idi (113547981).

[Pyrimidine degradation, uracil => beta-alanine, thymine => 3-aminoisobutanoate (module M00046, complete in this genome)]
Step 1: Uracil <=> 5,6-Dihydrouracil. 5,6-Dihydrouracil + NADP+ <=> Uracil + NADPH + H+ (R00978, EC 1.3.1.2). Catalysed by dihydropyrimidine dehydrogenase (NADP+): su(r) (113556253).
Step 2: 5,6-Dihydrouracil <=> 3-Ureidopropionate. 5,6-Dihydrouracil + H2O <=> 3-Ureidopropionate (R02269, EC 3.5.2.2). Catalysed by dihydropyrimidinase: CRMP (113559643).
Step 3: 3-Ureidopropionate <=> beta-Alanine. 3-Ureidopropionate + H2O <=> beta-Alanine + CO2 + Ammonia (R00905, EC 3.5.1.6). Catalysed by beta-ureidopropionase: 113551062.
Step 4: New starting compound: Thymine <=> (R)-5,6-Dihydrothymine. (R)-5,6-Dihydrothymine + NADP+ <=> Thymine + NADPH + H+ (R01415, EC 1.3.1.2). Catalysed by dihydropyrimidine dehydrogenase (NADP+): su(r).
Step 5: (R)-5,6-Dihydrothymine <=> (R)-3-Ureidoisobutyrate. (R)-5,6-Dihydrothymine + H2O <=> (R)-3-Ureidoisobutyrate (R03055, EC 3.5.2.2). Catalysed by dihydropyrimidinase: CRMP.
Step 6: (R)-3-Ureidoisobutyrate <=> (R)-3-Amino-2-methylpropanoate. (R)-3-Ureidoisobutyrate + H2O <=> (R)-3-Amino-2-methylpropanoate + CO2 + Ammonia (R04666, EC 3.5.1.6). Catalysed by beta-ureidopropionase: 113551062.

[Lycopene biosynthesis, geranylgeranyl-PP => lycopene (module M00097, complete in this genome)]
Step 1: Geranylgeranyl diphosphate <=> Prephytoene diphosphate. 2 Geranylgeranyl diphosphate <=> Diphosphate + Prephytoene diphosphate (R02065, EC 2.5.1.32). Catalysed by 15-cis-phytoene synthase / lycopene beta-cyclase: 113548061, 113548676, 113549964, 113549966, 113549967.
Step 2: Prephytoene diphosphate <=> 15-cis-Phytoene. Prephytoene diphosphate <=> Diphosphate + 15-cis-Phytoene (R04218, EC 2.5.1.32). Catalysed by 15-cis-phytoene synthase / lycopene beta-cyclase: 113548061, 113548676, 113549964, 113549966, 113549967.
Step 3: 15-cis-Phytoene <=> 15,9'-dicis-Phytofluene. Reaction R09653. No gene is listed for this step.
